One subsystem of Gut microbiome atlas model msp_0349, a genome-scale metabolic model of Bacteroides sp. An19 & An51A & An269 & An279 & CAG:702 (metagenomic species pangenome msp_0349): 11 reactions.
The model file names no subsystems; reactions are grouped by the subsystem or pathway that their identifiers have in BiGG, VMH, KEGG or MetaCyc, so a group may be only a fragment of its pathway.

- ATP + Toxopyrimidine -> ADP + 4-Amino-5-phosphomethyl-2-methylpyrimidine in the cytosol. ATP:4-amino-5-hydroxymethyl-2-methylpyrimidine 5-phosphotransferase (EC 2.7.1.49), no gene assigned.
- ATP + 4-Amino-5-phosphomethyl-2-methylpyrimidine <-> ADP + 4-Amino-2-methyl-5-diphosphomethylpyrimidine in the cytosol. ATP:4-amino-2-methyl-5-phosphomethylpyrimidine phosphotransferase (EC 2.7.4.7), no gene assigned.
- H+ + 4-Methyl-5--2-phosphoethyl-thiazole + 4-Amino-2-methyl-5-diphosphomethylpyrimidine <-> PPi + Thiamine phosphate in the cytosol. 2-Methyl-4-amino-5-hydroxymethylpyrimidine-diphosphate:4-methyl-5- (EC 2.5.1.3), no gene assigned.
- ATP + Thiamine phosphate <-> ADP + TPP in the cytosol. ATP:thiamin-phosphate phosphotransferase (EC 2.7.4.16), no gene assigned.
- H2O + TPP -> Phosphate + H+ + Thiamine phosphate in the cytosol. Thiamin diphosphate phosphohydrolase (EC 3.6.1.15), no gene assigned.
- H2O + Thiamine phosphate -> Phosphate + H+ + Thiamin in the cytosol. thiamin phosphatase, extracellular (EC 3.1.3.-, 3.1.3.2), no gene assigned.
- ATP + Thiamin -> AMP + TPP in the cytosol. ATP:thiamin pyrophosphotransferase (EC 2.7.6.2), no gene assigned.
- ATP + TPP <-> ADP + Thiamin triphosphate in the cytosol. ATP:thiamin pyrophosphotransferase (EC 2.7.4.15, 2.7.6.2), no gene assigned.
- ATP + 4-Methyl-5--2-hydroxyethyl-thiazole -> ADP + 4-Methyl-5--2-phosphoethyl-thiazole in the cytosol. ATP:4-methyl-5-(2-hydroxyethyl)-thiazole 2-phosphotransferase (EC 2.7.1.50), no gene assigned.
- Pyruvate + H+ + Glyceraldehyde3-phosphate -> CO2 + 1-deoxy-D-xylulose5-phosphate in the cytosol. 1-Deoxy-D-xylulose-5-phosphate pyruvate-lyase (carboxylating) (EC 2.2.1.7), no gene assigned.
- L-Cysteine + C15811 <-> L-Alanine + C15812 in the cytosol. L-cysteine:[ThiI] sulfurtransferase (EC 2.8.1.7), no gene assigned.

Subsystem: Thiamine metabolism